One subsystem of AGORA 1.03 Alloprevotella tannerae ATCC 51259, a genome-scale metabolic model of Alloprevotella tannerae ATCC 51259: 6 reactions and 8 genes.

1. 2-dehydro-3-deoxy-6-phosphogalactonate aldolase, EC 4.1.2.21, 4.1.2.55
   2-Dehydro-3-deoxy-D-galactonate 6-phosphate ⇌ Glyceraldehyde 3-phosphate + pyruvate  (cytosol)
   Genes: g.2651.peg.1693 or g.2651.peg.526

2. b-galactosidase, EC 3.2.1.108, 3.2.1.23
   H2O + Lactose → D-Galactose + D-glucose  (cytosol)
   Genes: (g.2651.peg.2334 or g.2651.peg.4522) or (g.2651.peg.4522 or g.2651.peg.2334)

3. Galactokinase
   ATP + D-Galactose → ADP + (2R,3R,4S,5R,6R)-3,4,5-trihydroxy-6-(hydroxymethyl)oxan-2-yl phosphate + H+  (cytosol)
   Genes: g.2651.peg.1029 or g.2651.peg.3244

4. UDPglucose-Hexose-1-Phosphate Uridylyltransferase, EC 2.7.7.12
   (2R,3R,4S,5R,6R)-3,4,5-trihydroxy-6-(hydroxymethyl)oxan-2-yl phosphate + UDPglucose ⇌ D-Glucose 1-phosphate + UDP-D-galactose(2-)  (cytosol)

5. UTP-Glucose-1-Phosphate Uridylyltransferase
   D-Glucose 1-phosphate + H+ + UTP ⇌ Diphosphate + UDPglucose  (cytosol)
   Genes: unknown gene

6. UDPglucose 4-Epimerase, EC 5.1.3.2
   UDPglucose ⇌ UDP-D-galactose(2-)  (cytosol)
   Genes: g.2651.peg.3549 or g.2651.peg.1323

Subsystem: Galactose metabolism